One subsystem of Gut microbiome atlas model msp_0985, a genome-scale metabolic model of [Mycoplasma] sp. CAG:472 (metagenomic species pangenome msp_0985): 9 reactions.
The model file names no subsystems; reactions are grouped by the subsystem or pathway that their identifiers have in BiGG, VMH, KEGG or MetaCyc, so a group may be only a fragment of its pathway.

1. L-2-Aminoadipate:2-oxoglutarate aminotransferase, EC 2.6.1.39
   2-Oxoglutarate + L-2-Aminoadipate ⇌ L-Glutamate + 2-Oxoadipate  (cytosol)

2. Acetyl-L,L-diaminopimelate aminotransferase, EC 2.6.1.-
   2-Oxoglutarate + N-acetyl-LL-2,6-diaminopimelate ⇌ L-Glutamate + L-2-Acetamido-6-oxopimelate  (cytosol)

3. Acetyl-CoA:L-2,3,4,5-tetrahydrodipicolinate N2-acetyltransferase, EC 2.3.1.89
   H2O + Acetyl-CoA + tetrahydrodipicolinate ⇌ CoA + L-2-Acetamido-6-oxopimelate  (cytosol)

4. N6-Acetyl-LL-2,6-diaminoheptanedioate amidohydrolase, EC 3.5.1.47
   H2O + N-acetyl-LL-2,6-diaminopimelate → Acetate + LL-2,6-Diaminopimelate  (cytosol)

5. LL-2,6-Diaminoheptanedioate 2-epimerase, EC 5.1.1.7
   LL-2,6-Diaminopimelate ⇌ meso-2,6-Diaminopimelate  (cytosol)

6. UDP-N-acetylmuramoyl-L-alanyl-D-glutamate:meso-2,6-, EC 6.3.2.13
   ATP + meso-2,6-Diaminopimelate + UDP-N-acetylmuramoyl-L-alanyl-D-glutamate → ADP + Phosphate + H+ + UDP-N-acetylmuramoyl-L-alanyl-D-gamma-glutamyl-meso-2-6-diaminopimelate  (cytosol)

7. UDP-N-acetylmuramoyl-L-alanyl-D-glutamyl-meso-2,6-, EC 6.3.2.10, 6.3.2.15
   ATP + Ala-Ala + UDP-N-acetylmuramoyl-L-alanyl-D-gamma-glutamyl-meso-2-6-diaminopimelate → ADP + Phosphate + H+ + UDP-N-acetylmuramoyl-L-alanyl-D-glutamyl-6-carboxy-L-lysyl-D-alanyl- D-alanine  (cytosol)

8. LL-2,6-diaminoheptanedioate:2-oxoglutarate aminotransferase, EC 2.6.1.83
   2-Oxoglutarate + LL-2,6-Diaminopimelate → H2O + L-Glutamate + H+ + tetrahydrodipicolinate  (cytosol)

9. 2,3,4,5-Tetrahydrodipicolinate:NADP+ oxidoreductase, EC 1.3.1.26
   NADP + tetrahydrodipicolinate ⇌ NADPH + H+ + Dihydrodipicolinate  (cytosol)

Subsystem: Lysine biosynthesis